Nucleotide interconversion in Cutibacterium acnes HL002PA1
Subsystem of AGORA2 Cutibacterium acnes HL002PA1, a genome-scale metabolic model of Cutibacterium acnes HL002PA1, version 2.01. It holds 72 reactions and 47 genes.

1. 2,3-Cyclic UMP 3-nucleotidohydrolase (23PDE2), EC 3.1.4.16
   2,3-cyclic UMP(1-) + H2O → 3-UMP(2-) + H+  (cytosol)
   Genes: HMPREF9613_RS02545 or HMPREF9613_RS02540
   MetaNetX MNXR34

2. 2,3-Cyclic CMP 3-nucleotidohydrolase (23PDE4), EC 3.1.4.16
   2,3-Cyclic CMP + H2O → 3-cmp + H+  (cytosol)
   Genes: HMPREF9613_RS02540 or HMPREF9613_RS02545
   MetaNetX MNXR35

3. 2,3-Cyclic AMP 3-nucleotidohydrolase (23PDE7), EC 3.1.4.16
   2,3-Cyclic AMP + H2O → 3-AMP(2-) + H+  (cytosol)
   Genes: HMPREF9613_RS02540 or HMPREF9613_RS02545
   MetaNetX MNXR36

4. 2,3-Cyclic GMP 3-nucleotidohydrolase (23PDE9), EC 3.1.4.16
   2,3-Cyclic GMP + H2O → 3-GMP + H+  (cytosol)
   Genes: HMPREF9613_RS02545 or HMPREF9613_RS02540
   MetaNetX MNXR37

5. Adenylate Kinase (ADK1), EC 2.7.4.3
   AMP + ATP ⇌ 2 ADP  (cytosol)
   Genes: 765115.3.1887_17.peg
   Rhea 12976; KEGG R00127; MetaNetX MNXR95450

6. Adentylate Kinase (GTP) (ADK3), EC 2.7.4.10, 2.7.4.4
   AMP + GTP ⇌ ADP + GDP  (cytosol)
   Genes: 765115.3.1887_17.peg
   MetaNetX MNXR95452

7. Adenylate Cyclase (ADNCYC), EC 4.6.1.1
   ATP → 3,5-cyclic AMP(1-) + Diphosphate  (cytosol)
   Genes: HMPREF9613_RS08475 or HMPREF9613_RS08475
   Rhea 15392; KEGG R00089; MetaNetX MNXR95444

8. ADPribose Diphosphatase (ADPRDP), EC 3.6.1.13
   ADPribose + H2O → AMP + 2 H+ + alpha-D-Ribose 5-phosphate  (cytosol)
   Genes: HMPREF9613_RS00060 or WP_002516495.1
   MetaNetX MNXR95480

9. Adenylosuccinate Synthase (ADSS), EC 6.3.4.4
   L-aspartate + GTP + IMP → N6-(1,2-Dicarboxyethyl)-AMP + GDP + 2 H+ + phosphate  (cytosol)
   Genes: 765115.3.91.peg
   Rhea 15756; KEGG R01135; MetaNetX MNXR95495

10. 3, 5-Bisphosphate Nucleotidase (BPNT), EC 3.1.3.7, 3.1.3.97
   H2O + adenosine 3,5-bismonophosphate(4-) → AMP + phosphate  (cytosol)
   Rhea 10043; KEGG R00188; MetaNetX MNXR96321

11. ATPcytidine 5-Phosphotransferase (CYTDK1), EC 2.7.1.213, 2.7.1.48
   ATP + Cytidine → ADP + CMP + H+  (cytosol)
   Genes: WP_002515978.1
   Rhea 24677; KEGG R00513; MetaNetX MNXR97041

12. cytidine kinase (GTP) (CYTDK2), EC 2.7.1.213, 2.7.1.48
   Cytidine + GTP → CMP + GDP + H+  (cytosol)
   Genes: WP_002515978.1
   Rhea 28165; KEGG R00517; MetaNetX MNXR97042

13. Cytidylate Kinase (CMP) (CYTK1), EC 2.7.4.14, 2.7.4.25
   ATP + CMP ⇌ ADP + CDP  (cytosol)
   Genes: HMPREF9613_RS03180 or WP_002516760.1
   Rhea 11603; KEGG R00512; MetaNetX MNXR97047

14. adenylate kinase (CTP) (ADK5)
   AMP + CTP ⇌ ADP + CDP  (cytosol)
   Genes: 765115.3.1887_17.peg

15. Nucleoside-Diphosphate Kinase (ATP:CDP) (NDPK3), EC 2.7.4.6
   ATP + CDP ⇌ ADP + CTP  (cytosol)
   Genes: HMPREF9613_RS04990 or WP_002515614.1
   Rhea 25240; KEGG R00570; MetaNetX MNXR101936

16. ribonucleoside-triphosphate reductase (CTP) (RNTR3), EC 1.17.4.2
   CTP + Reduced thioredoxin → dCTP + H2O + Oxidized thioredoxin  (cytosol)
   Genes: HMPREF9613_RS09995
   KEGG R02022; MetaNetX MNXR104076

17. adenylate kinase (dCTP) (ADK8)
   AMP + dCTP ⇌ ADP + dCDP  (cytosol)
   Genes: 765115.3.1887_17.peg

18. Cytidylate Kinase (dCMP) (CYTK2), EC 2.7.4.13, 2.7.4.14, 2.7.4.25
   ATP + dCMP ⇌ ADP + dCDP  (cytosol)
   Genes: HMPREF9613_RS03180 or WP_002516760.1
   Rhea 25097; KEGG R01665; MetaNetX MNXR97053

19. Nucleoside-Diphosphate Kinase (ATP:dCDP) (NDPK7), EC 2.7.4.6
   ATP + dCDP ⇌ ADP + dCTP  (cytosol)
   Genes: HMPREF9613_RS04990 or WP_002515614.1
   Rhea 27681; KEGG R02326; MetaNetX MNXR101939

20. Ribonucleoside-Diphosphate Reductase (CDP) (RNDR3), EC 1.17.4.1
   CDP + Reduced thioredoxin → dCDP + H2O + Oxidized thioredoxin  (cytosol)
   Genes: HMPREF9613_RS10075 or HMPREF9613_RS10080
   KEGG R02024; MetaNetX MNXR104064

21. Deoxyguanylate Kinase (dGMP:ATP) (DGK1), EC 2.7.4.12, 2.7.4.13, 2.7.4.8
   ATP + dGMP ⇌ ADP + dGDP  (cytosol)
   Genes: (HMPREF9613_RS03270 or WP_002524944.1) or (WP_002524944.1 or HMPREF9613_RS03270)
   Rhea 12700; KEGG R02090; MetaNetX MNXR97320

22. adenylate kinase (dGTP) (ADK9)
   AMP + dGTP ⇌ ADP + dGDP  (cytosol)
   Genes: 765115.3.1887_17.peg

23. Nucleoside-Diphosphate Kinase (ATP:dGDP) (NDPK5), EC 2.7.4.6
   ATP + dGDP ⇌ ADP + dGTP  (cytosol)
   Genes: HMPREF9613_RS04990 or WP_002515614.1
   Rhea 27693; KEGG R01857; MetaNetX MNXR96118

24. Nucleoside triphosphate tripolyhydrolase (NTPTP1), EC 3.1.5.1
   dGTP + H2O → Deoxyguanosine + triphosphate(5-)  (cytosol)
   Genes: WP_002525624.1
   MetaNetX MNXR69563

25. adenylate kinase (Inorganic triphosphate) (ADK2), EC 2.7.4.3
   AMP + triphosphate(5-) ⇌ ADP + Diphosphate  (cytosol)
   Genes: WP_002525150.1 or HMPREF9613_RS02380
   MetaNetX MNXR480

26. Deoxyuridine Kinase (ATP:Deoxyuridine) (DURIK1), EC 2.7.1.145, 2.7.1.21
   ATP + Deoxyuridine → ADP + dUMP + H+  (cytosol)
   Genes: HMPREF9613_RS03960 or WP_002518996.1
   Rhea 28209; KEGG R02099; MetaNetX MNXR97817

27. Thymidylate Synthase (TMDS), EC 2.1.1.45
   dUMP + 5,10-Methylenetetrahydrofolate → 7,8-Dihydrofolate + dTMP  (cytosol)
   Genes: 765115.3.2058_20.peg
   KEGG R02101; MetaNetX MNXR104889

28. DTMP Kinase (DTMPK), EC 2.7.4.12, 2.7.4.13, 2.7.4.9
   ATP + dTMP → ADP + dTDP  (cytosol)
   Genes: HMPREF9613_RS08245 or WP_002517149.1
   Rhea 13520; KEGG R02094; MetaNetX MNXR97804

29. adenylate kinase (dTTP) (ADK10)
   AMP + dTTP ⇌ ADP + dTDP  (cytosol)
   Genes: 765115.3.1887_17.peg

30. Nucleoside-Diphosphate Kinase (ATP:dTDP) (NDPK4), EC 2.7.4.6
   ATP + dTDP ⇌ ADP + dTTP  (cytosol)
   Genes: HMPREF9613_RS04990 or WP_002515614.1
   Rhea 27685; KEGG R02093; MetaNetX MNXR101937

31. ATP:dUMP Phosphotransferase (URIDK3), EC 3.2.1.18
   ATP + dUMP ⇌ ADP + dUDP  (cytosol)
   Genes: (HMPREF9613_RS03270 or WP_002524944.1) or WP_002517149.1
   MetaNetX MNXR70065

32. adenylate kinase (dUTP) (ADK11)
   AMP + dUTP ⇌ ADP + dUDP  (cytosol)
   Genes: 765115.3.1887_17.peg

33. Nucleoside-Diphosphate Kinase (ATP:dUDP) (NDPK6), EC 2.7.4.6
   ATP + dUDP ⇌ ADP + dUTP  (cytosol)
   Genes: HMPREF9613_RS04990 or WP_002515614.1
   Rhea 28585; KEGG R02331; MetaNetX MNXR101938

34. Deoxyuridine Phosphorylase (DURIPP), EC 2.4.2.1, 2.4.2.2, 2.4.2.3, 2.4.2.4
   Deoxyuridine + phosphate ⇌ 2-Deoxy-D-ribose 1-phosphate + uracil  (cytosol)
   Genes: HMPREF9613_RS01870 or WP_002519602.1
   Rhea 22827; KEGG R02484; MetaNetX MNXR97818

35. IMP Dehydrogenase (IMPD), EC 1.1.1.205
   H2O + IMP + NAD+ → H+ + NADH + Xanthosine 5-phosphate  (cytosol)
   Genes: 765115.3.1959_19.peg
   Rhea 11711; KEGG R01130; MetaNetX MNXR100830

36. GMP Synthase (GMPS2), EC 6.3.5.2
   ATP + L-glutamine + H2O + Xanthosine 5-phosphate → AMP + L-glutamate + GMP + 2 H+ + Diphosphate  (cytosol)
   Genes: 765115.3.1205_17.peg or 765115.3.1954_17.peg or 765115.3.1955_18.peg
   Rhea 11683; KEGG R01231; MetaNetX MNXR100384

37. Guanylate Kinase (GMP:ATP) (GK1), EC 2.7.4.8
   ATP + GMP ⇌ ADP + GDP  (cytosol)
   Genes: (WP_002524944.1 or HMPREF9613_RS03270) or (HMPREF9613_RS03270 or WP_002524944.1)
   Rhea 20783; KEGG R00332; MetaNetX MNXR100144

38. guanylate kinase (GMPdATP) (GK2), EC 2.7.4.8
   dATP + GMP ⇌ dADP + GDP  (cytosol)
   Genes: WP_002524944.1 or HMPREF9613_RS03270
   MetaNetX MNXR69139

39. adenylate kinase (dATP) (ADK7)
   AMP + dATP ⇌ ADP + dADP  (cytosol)
   Genes: 765115.3.1887_17.peg

40. Nucleoside-Diphosphate Kinase (ATP:dADP) (NDPK8), EC 2.7.4.6
   ATP + dADP ⇌ ADP + dATP  (cytosol)
   Genes: HMPREF9613_RS04990 or WP_002515614.1
   Rhea 27677; KEGG R01137; MetaNetX MNXR101940

41. ATP:AMP Phosphotransferase Ec:2.7.4.11 (r0345)
   ATP + dAMP(2-) ⇌ ADP + dADP  (cytosol)
   Genes: WP_002525150.1 or HMPREF9613_RS02380
   MetaNetX MNXR68634

42. 5-Nucleotidase (GMP) (NTD9), EC 3.1.3.5
   GMP + H2O → Guanosine + phosphate  (cytosol)
   Genes: HMPREF9613_RS10205 or HMPREF9613_RS10200
   Rhea 27717; KEGG R01227; MetaNetX MNXR100381

43. Guanosine ribohydrolase (GNNUC), EC 3.2.2.1
   Guanosine + H2O → Guanine + D-ribose  (cytosol)
   Genes: WP_002519490.1 or HMPREF9613_RS10290
   MetaNetX MNXR69180

44. Guanosine Aminohydrolase (r1384), EC 3.5.4.15
   Guanosine + H2O + H+ ⇌ Ammonium + xanthosine  (cytosol)
   Genes: WP_002520514.1 or HMPREF9613_RS03575
   KEGG R02145; MetaNetX MNXR105466

45. Purine-Nucleoside Phosphorylase (Xanthosine) (PUNP7), EC 2.4.2.-, 2.4.2.1
   phosphate + xanthosine ⇌ alpha-D-Ribose 1-phosphate + Xanthine  (cytosol)
   Genes: HMPREF9613_RS01870 or WP_002519602.1
   Rhea 27641; KEGG R02297; MetaNetX MNXR103349

46. Purine-Nucleoside Phosphorylase (Adenosine) (PUNP1), EC 2.4.2.1
   Adenosine + phosphate ⇌ Adenine + alpha-D-Ribose 1-phosphate  (cytosol)
   Genes: HMPREF9613_RS01870 or WP_002519602.1
   Rhea 27645; KEGG R01561; MetaNetX MNXR103343

47. Xanthosine hydrolase (XTSNH), EC 3.2.2.8
   H2O + xanthosine → D-ribose + Xanthine  (cytosol)
   Genes: HMPREF9613_RS10290 or WP_002519490.1
   MetaNetX MNXR70077

48. 5-Nucleotidase (XMP) (NTD10), EC 3.1.3.5
   H2O + Xanthosine 5-phosphate → phosphate + xanthosine  (cytosol)
   Genes: HMPREF9613_RS10205 or HMPREF9613_RS10200
   Rhea 28533; KEGG R02719; MetaNetX MNXR102029

49. Inosine hydrolase (INSH), EC 3.2.2.8
   H2O + Inosine → Hypoxanthine + D-ribose  (cytosol)
   Genes: WP_002519490.1 or HMPREF9613_RS10290
   MetaNetX MNXR69281

50. Nucleoside-Diphosphate Kinase (ATP:GDP) (NDPK1), EC 2.7.4.6
   ATP + GDP ⇌ ADP + GTP  (cytosol)
   Genes: HMPREF9613_RS04990 or WP_002515614.1
   Rhea 27689; KEGG R00330; MetaNetX MNXR96119

51. Nucleoside-Diphosphate Kinase (ATP:DIDP) (NDPK10), EC 2.7.4.6
   ATP + dIDP ⇌ ADP + dITP(4-)  (cytosol)
   Genes: WP_002515614.1
   Rhea 30942; KEGG R03530; MetaNetX MNXR101934

52. Nucleoside-Diphosphate Kinase (ATP:UDP) (NDPK2), EC 2.7.4.6
   ATP + UDP ⇌ ADP + UTP  (cytosol)
   Genes: 765115.3.1316_16.peg
   Rhea 25101; KEGG R00156; MetaNetX MNXR101935

53. CTP Synthase (NH3) (CTPS1), EC 6.3.4.2
   ATP + Ammonium + UTP → ADP + CTP + 2 H+ + phosphate  (cytosol)
   Genes: HMPREF9613_RS00055 or (WP_014167109.1 or HMPREF9613_RS06440)
   Rhea 16600; KEGG R00571; MetaNetX MNXR96944

54. UTPcytidine 5-phosphotransferase (CYTDK4), EC 2.7.1.48
   Cytidine + UTP → CMP + H+ + UDP  (cytosol)
   Genes: WP_002515978.1
   MetaNetX MNXR73672

55. ribonucleoside-triphosphate reductase (UTP) (RNTR4), EC 1.17.4.2
   Reduced thioredoxin + UTP → dUTP + H2O + Oxidized thioredoxin  (cytosol)
   Genes: HMPREF9613_RS09995
   KEGG R02023; MetaNetX MNXR104079

56. Uridine triphosphate:AMP phosphotransferase (UTPATPT), EC 2.7.4.10
   AMP + UTP ⇌ ADP + UDP  (cytosol)
   Genes: 765115.3.1887_17.peg
   MetaNetX MNXR73615

57. ATP:nucleoside-phosphate phosphotransferase (NPPH)
   ATP + Nucleoside phosphate ⇌ ADP + Nucleoside diphosphate  (cytosol)
   Genes: WP_002524944.1 or HMPREF9613_RS03270

58. 5-Nucleotidase (dAMP) (NTD6), EC 3.1.3.5, 3.1.3.89
   dAMP(2-) + H2O → 2-deoxyadenosine + phosphate  (cytosol)
   Genes: HMPREF9613_RS10200 or HMPREF9613_RS10205
   Rhea 29374; KEGG R02088; MetaNetX MNXR102036

59. Deoxyadenosine Deaminase (DADA), EC 3.5.4.4
   2-deoxyadenosine + H2O + H+ → Deoxyinosine + Ammonium  (cytosol)
   Genes: HMPREF9613_RS06300 or WP_002519568.1
   Rhea 28193; KEGG R02556; MetaNetX MNXR97076

60. 5-Nucleotidase (AMP) (NTD7), EC 3.1.3.5
   AMP + H2O → Adenosine + phosphate  (cytosol)
   Genes: HMPREF9613_RS10200 or HMPREF9613_RS10205
   Rhea 29378; KEGG R00183; MetaNetX MNXR102037

61. Adenosine Kinase (ADNK1), EC 2.7.1.20, 2.7.1.74
   Adenosine + ATP → ADP + AMP + H+  (cytosol)
   Genes: WP_002519108.1 or HMPREF9613_RS05150
   Rhea 20827; KEGG R00185; MetaNetX MNXR95456

62. 5-Nucleotidase (dGMP) (NTD8), EC 3.1.3.5, 3.1.3.89
   dGMP + H2O → Deoxyguanosine + phosphate  (cytosol)
   Genes: HMPREF9613_RS10205 or HMPREF9613_RS10200
   Rhea 29382; KEGG R01968; MetaNetX MNXR102038

63. Ribonucleoside-Diphosphate Reductase (ADP) (RNDR1), EC 1.17.4.1
   ADP + Reduced thioredoxin → dADP + H2O + Oxidized thioredoxin  (cytosol)
   Genes: HMPREF9613_RS10075 or HMPREF9613_RS10080
   KEGG R02017; MetaNetX MNXR104060

64. Ribonucleoside-Diphosphate Reductase (GDP) (RNDR2), EC 1.17.4.1
   GDP + Reduced thioredoxin → dGDP + H2O + Oxidized thioredoxin  (cytosol)
   Genes: HMPREF9613_RS10075 or HMPREF9613_RS10080
   KEGG R02019; MetaNetX MNXR104062

65. Ribonucleoside-Diphosphate Reductase (UDP) (RNDR4), EC 1.17.4.1
   Reduced thioredoxin + UDP → dUDP + H2O + Oxidized thioredoxin  (cytosol)
   Genes: HMPREF9613_RS10075 or HMPREF9613_RS10080
   KEGG R02018; MetaNetX MNXR104066

66. ribonucleoside-triphosphate reductase (ATP) (RNTR1), EC 1.17.4.2
   ATP + Reduced thioredoxin → dATP + H2O + Oxidized thioredoxin  (cytosol)
   Genes: HMPREF9613_RS09995
   KEGG R02014; MetaNetX MNXR104070

67. ribonucleoside-triphosphate reductase (GTP) (RNTR2), EC 1.17.4.2
   GTP + Reduced thioredoxin → dGTP + H2O + Oxidized thioredoxin  (cytosol)
   Genes: HMPREF9613_RS09995
   KEGG R02020; MetaNetX MNXR104073

68. Sulfate Adenylyltransferase (SADT), EC 2.7.7.4
   ATP + H+ + sulfate → 5-adenylyl sulfate(2-) + Diphosphate  (cytosol)
   Genes: 765115.3.886_11.peg or 765115.3.888_4.peg
   KEGG R00529; MetaNetX MNXR104240

69. Thymidine Kinase (ATP:Thymidine) (TMDK1), EC 2.7.1.145, 2.7.1.21
   ATP + Thymidine → ADP + dTMP + H+  (cytosol)
   Genes: HMPREF9613_RS03960 or WP_002518996.1
   KEGG R01567; MetaNetX MNXR104885

70. UMP Kinase (UMPK), EC 2.7.4.14, 2.7.4.22, 2.7.4.4
   ATP + UMP ⇌ ADP + UDP  (cytosol)
   Genes: (WP_002525150.1 or HMPREF9613_RS02380) or (HMPREF9613_RS03270 or WP_002524944.1)
   KEGG R00158; MetaNetX MNXR105118

71. ITPcytidine 5-phosphotransferase (CYTDK3), EC 2.7.4.14
   Cytidine + ITP(3-) → CMP + H+ + IDP(3-)  (cytosol)
   Genes: HMPREF9613_RS03180 or WP_002516760.1
   MetaNetX MNXR73711

72. Nucleoside-Diphosphate Kinase (ATP:IDP) (NDPK9), EC 2.7.4.6
   ATP + IDP(3-) ⇌ ADP + ITP(3-)  (cytosol)
   Genes: HMPREF9613_RS04990 or WP_002515614.1
   Rhea 30350; KEGG R00722; MetaNetX MNXR101941

Genes: HMPREF9613_RS02545, HMPREF9613_RS02540, 765115.3.1887_17.peg, WP_002525150.1, HMPREF9613_RS02380, HMPREF9613_RS08475, WP_002519108.1, HMPREF9613_RS05150, HMPREF9613_RS00060, WP_002516495.1, 765115.3.91.peg, HMPREF9613_RS00055, WP_014167109.1, HMPREF9613_RS06440, WP_002515978.1, HMPREF9613_RS03180, WP_002516760.1, HMPREF9613_RS06300, WP_002519568.1, HMPREF9613_RS03270, WP_002524944.1, HMPREF9613_RS08245, WP_002517149.1, HMPREF9613_RS03960, WP_002518996.1, HMPREF9613_RS01870, WP_002519602.1, 765115.3.1205_17.peg, 765115.3.1954_17.peg, 765115.3.1955_18.peg, WP_002519490.1, HMPREF9613_RS10290, 765115.3.1959_19.peg, HMPREF9613_RS04990, WP_002515614.1, 765115.3.1316_16.peg, HMPREF9613_RS10205, HMPREF9613_RS10200, WP_002525624.1, HMPREF9613_RS10075, HMPREF9613_RS10080, HMPREF9613_RS09995, 765115.3.886_11.peg, 765115.3.888_4.peg, 765115.3.2058_20.peg, WP_002520514.1, HMPREF9613_RS03575